Pseudomonas aeruginosa UCBPP-PA14 (sidrho/Capstone-modeling): Transport (part 2 of 2)
Organism: Pseudomonas aeruginosa UCBPP-PA14
238 reactions and 272 genes.

reaction | equation | compartment | EC | gene rule | PMID
rxn05158: Sn-Glycerol 3-phosphate transport via ABC system | H2O [cytosol] + ATP [cytosol] + Glycerol-3-phosphate [extracellular] -> ADP [cytosol] + Phosphate [cytosol] + H+ [cytosol] + Glycerol-3-phosphate [cytosol] | several | 3.6.3.20 | gltK [PA14_23010] and gltF [PA14_22990] and gltG [PA14_23000] | -
rxn10165: Glycerol-3-phosphate : phosphate antiporter | Phosphate [cytosol] + Glycerol-3-phosphate [extracellular] <-> Phosphate [extracellular] + Glycerol-3-phosphate [cytosol] | several | - | glpT [PA14_69130] | -
rxn05147: GLCabc | H2O [cytosol] + ATP [cytosol] + D-Glucose [extracellular] -> ADP [cytosol] + Phosphate [cytosol] + D-Glucose [cytosol] + H+ [cytosol] | several | 7.5.2.- | gltB [PA14_22980] and gltF [PA14_22990] and gltG [PA14_23000] and gltK [PA14_23010] | -
rxn05552: ethanesulfonate transport via ABC system | H2O [cytosol] + ATP [cytosol] + ethanesulfonate [extracellular] -> ADP [cytosol] + Phosphate [cytosol] + H+ [cytosol] + ethanesulfonate [cytosol] | several | - | (atsC [PA14_02330] and atsB [PA14_02340]) or (PA14_34770 and PA14_34780 and PA14_34790) or (ssuB [PA14_19520] and ssuC [PA14_19510] and ssuA [PA14_19500]) or (ssuC [PA14_19570] and ssuB [PA14_19580]) | -
rxn05585: hexanesulfonate transport via ABC system | H2O [cytosol] + ATP [cytosol] + hexanesulfonate [extracellular] -> ADP [cytosol] + Phosphate [cytosol] + H+ [cytosol] + hexanesulfonate [cytosol] | several | - | (atsC [PA14_02330] and atsB [PA14_02340]) or (PA14_34770 and PA14_34780 and PA14_34790) or (ssuB [PA14_19520] and ssuC [PA14_19510] and ssuA [PA14_19500]) or (ssuC [PA14_19570] and ssuB [PA14_19580]) | -
rxn05621: methanesulfonate transport via ABC system | H2O [cytosol] + ATP [cytosol] + methanesulfonate [extracellular] -> ADP [cytosol] + Phosphate [cytosol] + H+ [cytosol] + methanesulfonate [cytosol] | several | - | (atsC [PA14_02330] and atsB [PA14_02340]) or (PA14_34770 and PA14_34780 and PA14_34790) or (ssuB [PA14_19520] and ssuC [PA14_19510] and ssuA [PA14_19500]) or (ssuC [PA14_19570] and ssuB [PA14_19580]) | -
rxn05620: MOPS transport via ABC system | H2O [cytosol] + ATP [cytosol] + MOPS [extracellular] -> ADP [cytosol] + Phosphate [cytosol] + H+ [cytosol] + MOPS [cytosol] | several | - | (atsC [PA14_02330] and atsB [PA14_02340]) or (PA14_34770 and PA14_34780 and PA14_34790) or (ssuB [PA14_19520] and ssuC [PA14_19510] and ssuA [PA14_19500]) or (ssuC [PA14_19570] and ssuB [PA14_19580]) | -
rxn05656: sulfoacetate transport via ABC system | H2O [cytosol] + ATP [cytosol] + Sulfoacetate [extracellular] -> ADP [cytosol] + Phosphate [cytosol] + H+ [cytosol] + Sulfoacetate [cytosol] | several | - | (atsC [PA14_02330] and atsB [PA14_02340]) or (PA14_34770 and PA14_34780 and PA14_34790) or (ssuB [PA14_19520] and ssuC [PA14_19510] and ssuA [PA14_19500]) or (ssuC [PA14_19570] and ssuB [PA14_19580]) | -
rJB00225: D-Fructose transport via PEP:Pyr PTS | Phosphoenolpyruvate [cytosol] + D-Fructose [extracellular] -> Pyruvate [cytosol] + D-fructose-6-phosphate [cytosol] | several | - | fruA [PA14_18275] and fruK [PA14_18260] and fruB [PA14_18250] | -
rxn05560: D-fructose transport via PEP:Pyr PTS | Phosphoenolpyruvate [cytosol] + D-Fructose [extracellular] <-> Pyruvate [cytosol] + D-fructose-1-phosphate [cytosol] | several | - | fruA [PA14_18275] and fruB [PA14_18250] | -
rxn05485: N-Acetyl-D-glucosamine transport via PEP:Pyr PTS | Phosphoenolpyruvate [cytosol] + N-Acetyl-D-glucosamine [extracellular] <-> Pyruvate [cytosol] + N-Acetyl-D-glucosamine 6-phosphate [cytosol] | several | 2.7.1.69 | nagE [PA14_15780] and nagF [PA14_15790] | -
rxn02005: trehalose transport via PEP:Pyr PTS | Phosphoenolpyruvate [cytosol] + TRHL [extracellular] <-> Pyruvate [cytosol] + Trehalose 6-phosphate [cytosol] | several | 2.7.1.69 | nagF [PA14_15790] | -
rxn05469: Pyruvate transport in via proton symport | Pyruvate [extracellular] + H+ [extracellular] <-> Pyruvate [cytosol] + H+ [cytosol] | several | - | - | -
rxn05209: Sodium proton antiporter  HNA is 11 | H+ [cytosol] + Na+ [extracellular] <-> H+ [extracellular] + Na+ [cytosol] | several | - | nhaP [PA14_13620] or ycgO [PA14_66380] or yjcE [PA14_17010] or PA14_36960 | -
rxn05582: Glycine reversible transport via proton symport | Glycine [extracellular] + H+ [extracellular] <-> Glycine [cytosol] + H+ [cytosol] | several | 2.A.3.1.- | PA14_12990 or betT [PA14_69850] or betT1 [PA14_70980] | -
rxn10537: GLYt4 | Glycine [extracellular] + Na+ [extracellular] <-> Glycine [cytosol] + Na+ [cytosol] | several | - | PA14_35460 | -
rxn05172: Taurine transport via ABC system | H2O [cytosol] + ATP [cytosol] + Taurine [extracellular] -> ADP [cytosol] + Phosphate [cytosol] + H+ [cytosol] + Taurine [cytosol] | several | 3.6.3.36 | PA14_12920 and PA14_12940 and PA14_12960 | -
rxn10559: 4-Hydroxyphenylacetate transport | H+ [extracellular] + 4-Hydroxyphenylacetate [extracellular] <-> H+ [cytosol] + 4-Hydroxyphenylacetate [cytosol] | several | - | hpaX [PA14_10600] or yfaV [PA14_36080] | -
rxn12591: Tartrate permease | 2 H+ [extracellular] + Tartrate [extracellular] <-> 2 H+ [cytosol] + Tartrate [cytosol] | several | - | hpaX [PA14_10600] or yfaV [PA14_36080] | -
rxn05190: Ferroxamine transport via ABC system | H2O [cytosol] + ATP [cytosol] + Fe-enterochlin [extracellular] -> ADP [cytosol] + Phosphate [cytosol] + H+ [cytosol] + Fe-enterochlin [cytosol] | several | - | fepB [PA14_10170] and fepC [PA14_10180] and fepD [PA14_10160] and fepG [PA14_10140] and PA14_10200 | -
rxn05533: Dipeptide transport via ABC system (ala-asp) | H2O [cytosol] + ATP [cytosol] + ala-L-asp-L [extracellular] -> ADP [cytosol] + Phosphate [cytosol] + H+ [cytosol] + ala-L-asp-L [cytosol] | several | 3.6.3.23, 3.A.1.5.- | PA14_58440 and dppC [PA14_58450] and dppD [PA14_58470] and dppF [PA14_58490] | -
rxn05540: Dipeptide transport via ABC system (ala-gln) | H2O [cytosol] + ATP [cytosol] + Ala-Gln [extracellular] -> ADP [cytosol] + Phosphate [cytosol] + H+ [cytosol] + Ala-Gln [cytosol] | several | 3.6.3.23, 3.A.1.5.- | PA14_58440 and dppC [PA14_58450] and dppD [PA14_58470] and dppF [PA14_58490] | -
rxn05541: Dipeptide transport via ABC system (ala-glu) | H2O [cytosol] + ATP [cytosol] + ala-L-glu-L [extracellular] -> ADP [cytosol] + Phosphate [cytosol] + H+ [cytosol] + ala-L-glu-L [cytosol] | several | 3.A.1.5.- | PA14_58440 and dppC [PA14_58450] and dppD [PA14_58470] and dppF [PA14_58490] | -
rxn05542: Dipeptide transport via ABC system (ala-gly) | H2O [cytosol] + ATP [cytosol] + L-alanylglycine [extracellular] -> ADP [cytosol] + Phosphate [cytosol] + H+ [cytosol] + L-alanylglycine [cytosol] | several | 3.6.3.23, 3.A.1.5.- | PA14_58440 and dppC [PA14_58450] and dppD [PA14_58470] and dppF [PA14_58490] | -
rxn05543: Dipeptide transport via ABC system (ala-his) | H2O [cytosol] + ATP [cytosol] + Ala-His [extracellular] -> ADP [cytosol] + Phosphate [cytosol] + H+ [cytosol] + Ala-His [cytosol] | several | 3.6.3.23, 3.A.1.5.- | PA14_58440 and dppC [PA14_58450] and dppD [PA14_58470] and dppF [PA14_58490] | -
rxn05544: Dipeptide transport via ABC system (ala-leu) | H2O [cytosol] + ATP [cytosol] + Ala-Leu [extracellular] -> ADP [cytosol] + Phosphate [cytosol] + H+ [cytosol] + Ala-Leu [cytosol] | several | 3.6.3.23, 3.A.1.5.- | PA14_58440 and dppC [PA14_58450] and dppD [PA14_58470] and dppF [PA14_58490] | -
rxn05545: Dipeptide transport via ABC system (ala-thr) | H2O [cytosol] + ATP [cytosol] + ala-L-Thr-L [extracellular] -> ADP [cytosol] + Phosphate [cytosol] + H+ [cytosol] + ala-L-Thr-L [cytosol] | several | 3.A.1.5.- | PA14_58440 and dppC [PA14_58450] and dppD [PA14_58470] and dppF [PA14_58490] | -
rxn05539: Dipeptide transport via ABC system (cgly) | H2O [cytosol] + ATP [cytosol] + Cys-Gly [extracellular] -> ADP [cytosol] + Phosphate [cytosol] + H+ [cytosol] + Cys-Gly [cytosol] | several | 3.6.3.23, 3.A.1.5.- | PA14_58440 and dppC [PA14_58450] and dppD [PA14_58470] and dppF [PA14_58490] | -
rxn05546: Dipeptide transport via ABC system (gly-asn) | H2O [cytosol] + ATP [cytosol] + gly-asn-L [extracellular] -> ADP [cytosol] + Phosphate [cytosol] + H+ [cytosol] + gly-asn-L [cytosol] | several | 3.A.1.5.- | PA14_58440 and dppC [PA14_58450] and dppD [PA14_58470] and dppF [PA14_58490] | -
rxn05537: Dipeptide transport via ABC system (gly-asp) | H2O [cytosol] + ATP [cytosol] + gly-asp-L [extracellular] -> ADP [cytosol] + Phosphate [cytosol] + H+ [cytosol] + gly-asp-L [cytosol] | several | 3.6.3.23 | PA14_58440 and dppC [PA14_58450] and dppD [PA14_58470] and dppF [PA14_58490] | -
rxn05547: Dipeptide transport via ABC system (gly-gln) | H2O [cytosol] + ATP [cytosol] + Gly-Gln [extracellular] -> ADP [cytosol] + Phosphate [cytosol] + H+ [cytosol] + Gly-Gln [cytosol] | several | 3.6.3.23, 3.A.1.5.- | PA14_58440 and dppC [PA14_58450] and dppD [PA14_58470] and dppF [PA14_58490] | -
rxn05534: Dipeptide transport via ABC system (gly-glu) | H2O [cytosol] + ATP [cytosol] + gly-glu-L [extracellular] -> ADP [cytosol] + Phosphate [cytosol] + H+ [cytosol] + gly-glu-L [cytosol] | several | - | PA14_58440 and dppC [PA14_58450] and dppD [PA14_58470] and dppF [PA14_58490] | -
rxn05535: Dipeptide transport via ABC system (gly-met) | H2O [cytosol] + ATP [cytosol] + Gly-Met [extracellular] -> ADP [cytosol] + Phosphate [cytosol] + H+ [cytosol] + Gly-Met [cytosol] | several | 3.6.3.23, 3.A.1.5.- | PA14_58440 and dppC [PA14_58450] and dppD [PA14_58470] and dppF [PA14_58490] | -
rxn05538: Dipeptide transport via ABC system (gly-pro-L) | H2O [cytosol] + ATP [cytosol] + gly-pro-L [extracellular] -> ADP [cytosol] + Phosphate [cytosol] + H+ [cytosol] + gly-pro-L [cytosol] | several | 3.A.1.5.- | PA14_58440 and dppC [PA14_58450] and dppD [PA14_58470] and dppF [PA14_58490] | -
rxn05536: Dipeptide transport via ABC system (met-ala) | H2O [cytosol] + ATP [cytosol] + met-L-ala-L [extracellular] -> ADP [cytosol] + Phosphate [cytosol] + H+ [cytosol] + met-L-ala-L [cytosol] | several | 3.A.1.5.- | PA14_58440 and dppC [PA14_58450] and dppD [PA14_58470] and dppF [PA14_58490] | -
rxn12848: Gly-Cys ABC transporters | H2O [cytosol] + ATP [cytosol] + Gly-Cys [extracellular] -> ADP [cytosol] + Phosphate [cytosol] + Gly-Cys [cytosol] + H+ [cytosol] | several | 3.A.1.5.- | PA14_58440 and dppC [PA14_58450] and dppD [PA14_58470] and dppF [PA14_58490] | -
rxn12849: Gly-Leu ABC transporters | H2O [cytosol] + ATP [cytosol] + Gly-Leu [extracellular] -> ADP [cytosol] + Phosphate [cytosol] + Gly-Leu [cytosol] + H+ [cytosol] | several | 3.A.1.5.- | PA14_58440 and dppC [PA14_58450] and dppD [PA14_58470] and dppF [PA14_58490] | -
rxn12850: Gly-Phe ABC transporters | H2O [cytosol] + ATP [cytosol] + Gly-Phe [extracellular] -> ADP [cytosol] + Phosphate [cytosol] + Gly-Phe [cytosol] + H+ [cytosol] | several | 3.A.1.5.- | PA14_58440 and dppC [PA14_58450] and dppD [PA14_58470] and dppF [PA14_58490] | -
rxn12851: Gly-Try ABC transporters | H2O [cytosol] + ATP [cytosol] + Gly-Tyr [extracellular] -> ADP [cytosol] + Phosphate [cytosol] + Gly-Tyr [cytosol] + H+ [cytosol] | several | 3.A.1.5.- | PA14_58440 and dppC [PA14_58450] and dppD [PA14_58470] and dppF [PA14_58490] | -
rJB00232: trans-4-Hydroxy-L-proline-ABC transport | H2O [cytosol] + ATP [cytosol] + trans-4-Hydroxy-L-proline [extracellular] <-> ADP [cytosol] + Phosphate [cytosol] + H+ [cytosol] + trans-4-Hydroxy-L-proline [cytosol] | several | - | proV [PA14_67270] and proW [PA14_67280] and proX [PA14_67300] | -
rxn05195: Fe3+-ABC transport | H2O [cytosol] + ATP [cytosol] + fe3 [extracellular] <-> ADP [cytosol] + Phosphate [cytosol] + H+ [cytosol] + fe3 [cytosol] | several | 3.6.3.30 | PA14_68890 and fbpA [PA14_68900] and PA14_68920 | -
rxn05466: Ammonia reversible transport | NH3 [extracellular] <-> NH3 [cytosol] | several | - | amtB [PA14_69795] or PA14_24780 | -
rxn05145: Phosphate transport via ABC system | H2O [cytosol] + ATP [cytosol] + Phosphate [extracellular] -> ADP [cytosol] + 2 Phosphate [cytosol] + H+ [cytosol] | several | 3.6.3.27 | pstA [PA14_70830] and pstB [PA14_70810] and pstC [PA14_70850] and PA14_70860 | -
rxn10196: Teichoic acid (D-alanine substituted) export | Prenol-45n teichoic acid-alanine substituted + Peptidoglycan polymer (n-1 subunits) <-> Undecaprenylphosphate + glycerol teichoic acid (n=45), linked, D-ala substituted | cytosol | 3.6.3.40 | wzt [PA14_71940] and wzm [PA14_71960] | -
rxn10195: Teichoic acid (glucose substituted) export | Prenol-45n teichoic acid-glucose substituted + Peptidoglycan polymer (n-1 subunits) <-> Undecaprenylphosphate + glycerol teichoic acid (n=45), linked, glucose substituted | cytosol | 3.6.3.40 | wzt [PA14_71940] and wzm [PA14_71960] | -
rxn10194: Teichoic acid (unsubstituted) export | Prenol-45n teichoic acid + Peptidoglycan polymer (n-1 subunits) <-> Undecaprenylphosphate + glycerol teichoic acid (n=45), linked, unsubstituted | cytosol | 3.6.3.40 | wzt [PA14_71940] and wzm [PA14_71960] | -
rxn05183: D-methionine transport via ABC system | H2O [cytosol] + ATP [cytosol] + D-Methionine [extracellular] -> ADP [cytosol] + Phosphate [cytosol] + H+ [cytosol] + D-Methionine [cytosol] | several | 7.4.2.j | (PA14_72640 and yaeE [PA14_72630] and abc [PA14_72620]) or (metQ-l [PA14_34280] and metN-1 [PA14_34270] and metI-1 [PA14_34260]) | -
rxn05219: L-methionine transport via ABC system | H2O [cytosol] + ATP [cytosol] + L-Methionine [extracellular] -> ADP [cytosol] + Phosphate [cytosol] + L-Methionine [cytosol] + H+ [cytosol] | several | 3.6.3.22 | (PA14_72640 and yaeE [PA14_72630] and abc [PA14_72620]) or (metQ-l [PA14_34280] and metN-1 [PA14_34270] and metI-1 [PA14_34260]) | -
rxn13865: 2-oxohexanedioic acid transport in via proton symport | H+ [extracellular] + 2-oxohexanedioic acid [extracellular] <-> H+ [cytosol] + 2-oxohexanedioic acid [cytosol] | several | - | pcaT [PA14_02810] | -
rxn05673: D-galacturonate transport via proton symport, reversible | H+ [extracellular] + D-Galacturonate [extracellular] -> H+ [cytosol] + D-Galacturonate [cytosol] | several | 2.A.1.14.- | PA14_02990 | -
rxn05574: D-glucuronate transport via proton symport, reversible | H+ [extracellular] + Glucuronate [extracellular] -> H+ [cytosol] + Glucuronate [cytosol] | several | 2.A.1.14.- | PA14_02990 | -
rxn10132: Cyanate transport via proton symport | H+ [extracellular] + Cyanate [extracellular] <-> H+ [cytosol] + Cyanate [cytosol] | several | - | cynX [PA14_03550] | -
rxn05508: L asparagine reversible transport via proton symport | H+ [extracellular] + L-Asparagine [extracellular] <-> H+ [cytosol] + L-Asparagine [cytosol] | several | - | PA14_04210 | -
rxn11268: phosphate ABC transporter permease protein | PPi [cytosol] + H+ [cytosol] -> PPi [extracellular] + H+ [extracellular] | several | - | PA14_05870 | -
rxn12788: cis-Aconitate porin opdH | cis-Aconitate [extracellular] <-> cis-Aconitate [cytosol] | several | - | opdH [PA14_54520] | -
rxn13854: muconate transport in via proton symport | H+ [extracellular] + cis,cis-Muconate [extracellular] <-> H+ [cytosol] + cis,cis-Muconate [cytosol] | several | - | mucK [PA14_51150] | -
rxn09653: urea reversible transport via proton symport (2 H+) | 2 H+ [extracellular] + Urea [extracellular] <-> 2 H+ [cytosol] + Urea [cytosol] | several | - | PA14_45060 | -
rxn05687: PTRCt2 | H+ [extracellular] + Putrescine [extracellular] -> H+ [cytosol] + Putrescine [cytosol] | several | - | PA14_41010 | -
rxn09660: SPMDt2 | H+ [extracellular] + Spermidine [extracellular] -> H+ [cytosol] + Spermidine [cytosol] | several | - | PA14_41010 | -
rxn05484: ACACt2 | H+ [extracellular] + Acetoacetate [extracellular] <-> H+ [cytosol] + Acetoacetate [cytosol] | several | - | PA14_38610 | -
rxn05683: Butyrate transport via proton symport, reversible | H+ [extracellular] + Butyrate [extracellular] -> H+ [cytosol] + Butyrate [cytosol] | several | - | PA14_38610 | -
rxn12405: transport of (r)-3-hydroxybutanoate [extraorganism-cytosol](passive) | (R)-3-Hydroxybutanoate [extracellular] <-> (R)-3-Hydroxybutanoate [cytosol] | several | - | PA14_38580 | -
rxn10160: D-galactonate transport via proton symport, reversible | H+ [extracellular] + D-Galactonate [extracellular] <-> H+ [cytosol] + D-Galactonate [cytosol] | several | - | PA14_36120 | -
rxn05565: galactarate transport in via proton symport | H+ [extracellular] + D-Mucic acid [extracellular] -> H+ [cytosol] + D-Mucic acid [cytosol] | several | 2.A.3.1.- | PA14_36120 | -
rxn05572: D-glucarate transport via proton symport, reversible | H+ [extracellular] + D-Glucarate [extracellular] -> H+ [cytosol] + D-Glucarate [cytosol] | several | 2.A.3.1.- | PA14_36120 | -
rxn13791: 2-dehydro-D-gluconate transport (irreversible) | 2-Dehydro-D-gluconate [extracellular] -> 2-Dehydro-D-gluconate [cytosol] | several | - | kguT [PA14_35330] | -
rxn05571: D-gluconate transport via proton symport | H+ [extracellular] + GLCN [extracellular] <-> H+ [cytosol] + GLCN [cytosol] | several | - | gnuT [PA14_34630] | -
rxn10974: Tyrosine porin opdT | L-Tyrosine [extracellular] <-> L-Tyrosine [cytosol] | several | - | oprD3 [PA14_32270] | 21751344
rxn05301: L tyrosine reversible transport via proton symport | H+ [extracellular] + L-Tyrosine [extracellular] <-> H+ [cytosol] + L-Tyrosine [cytosol] | several | 2.A.3.1.- | PA14_15700 or mtr [PA14_71710] or PA14_39750 | -
rxn05559: formate transport in via proton symport | Formate [extracellular] + H+ [extracellular] <-> Formate [cytosol] + H+ [cytosol] | several | - | yfdC [PA14_28170] | -
rxn13800: Aerobactin transport via ABC system | H2O [cytosol] + ATP [cytosol] + Aerobactin [extracellular] -> ADP [cytosol] + Phosphate [cytosol] + H+ [cytosol] + Aerobactin [cytosol] | several | - | PA14_26400 | -
rxn05188: Ferrichrome transport via ABC system | H2O [cytosol] + ATP [cytosol] + Ferrichrome [extracellular] -> ADP [cytosol] + Phosphate [cytosol] + H+ [cytosol] + Ferrichrome [cytosol] | several | - | PA14_26400 | -
rxn05306: L phenylalanine reversible transport via proton symport | L-Phenylalanine [extracellular] + H+ [extracellular] <-> L-Phenylalanine [cytosol] + H+ [cytosol] | several | 2.A.3.1.- | aroP1 [PA14_25270] or aroP2 [PA14_53050] or ycjJ [PA14_17740] | -
rxn05672: D-glutamate transport in via proton symport | H+ [extracellular] + D-Glutamate [extracellular] <-> H+ [cytosol] + D-Glutamate [cytosol] | several | - | gltS [PA14_23160] | -
rxn05595: Potassium reversible transport  via proton symport | H+ [extracellular] + K+ [extracellular] <-> H+ [cytosol] + K+ [cytosol] | several | 2.A.37.-.- | trkH [PA14_22690] or PA14_40470 | -
rxn09171: Sodium-propionate symporter | Propionate [extracellular] + Na+ [extracellular] <-> Propionate [cytosol] + Na+ [cytosol] | several | - | yjcG [PA14_22350] or PA14_35920 or putP [PA14_54150] | -
rxn13920: Alginate production outer membrane protein | Acetylated Alginate [cytosol] <-> Acetylated Alginate [extracellular] | several | - | algE [PA14_18510] | -
rxn05581: Glycerol transport via channel | Glycerol [cytosol] <-> Glycerol [extracellular] | several | - | glpF [PA14_17980] | -
rxn05516: cadmium transport out via ABC system | H2O [cytosol] + ATP [cytosol] + Cd2+ [cytosol] -> ADP [cytosol] + Phosphate [cytosol] + H+ [cytosol] + Cd2+ [extracellular] | several | 3.6.3.46 | cadA [PA14_16660] | -
rxn10144: ASNabc | H2O [cytosol] + ATP [cytosol] + L-Asparagine [extracellular] -> ADP [cytosol] + Phosphate [cytosol] + H+ [cytosol] + L-Asparagine [cytosol] | several | 3.6.3.21 | yhdW [PA14_14100] | -
rxn05557: FEDCabc | H2O [cytosol] + ATP [cytosol] + 2 Citrate [extracellular] + fe3 [extracellular] -> ADP [cytosol] + Phosphate [cytosol] + H+ [cytosol] + 2 Citrate [cytosol] + fe3 [cytosol] | several | - | fecA [PA14_13430] | -
rxn05214: citrate transport in via Mg complex | H+ [extracellular] + Citrate [extracellular] + Mg [extracellular] <-> H+ [cytosol] + Citrate [cytosol] + Mg [cytosol] | several | - | citM [PA14_72170] | -
rxn05211: Citrate reversible transport via symport | H+ [extracellular] + Citrate [extracellular] <-> H+ [cytosol] + Citrate [cytosol] | several | 2.A.1.6.- | citA [PA14_72280] | -
rxn05616: magnesium transport in/out via permease (no H+) | Mg [cytosol] <-> Mg [extracellular] | several | 1.A.35.-.- | mgtA [PA14_63800] or PA14_45970 or mgtE [PA14_52460] | -
rxn10571: magnesium transport via ABC system | H2O [cytosol] + ATP [cytosol] + Mg [extracellular] -> ADP [cytosol] + Phosphate [cytosol] + H+ [cytosol] + Mg [cytosol] | several | 3.6.3.2 | mgtA [PA14_63800] | -
rxn05551: ETHAt6 | H+ [extracellular] + Aminoethanol [extracellular] -> H+ [cytosol] + Aminoethanol [cytosol] | several | 2.A.3.5.- | PA14_11790 | -
rxn05515: Cobalamin uptake in via ABC transport | H2O [cytosol] + ATP [cytosol] + Vitamin B12r [extracellular] -> ADP [cytosol] + Phosphate [cytosol] + H+ [cytosol] + Vitamin B12r [cytosol] | several | 3.6.3.33 | PA14_11530 | -
rJB00223: D-L-Inositol-ABC transport | H2O [cytosol] + ATP [cytosol] + L-Inositol [extracellular] <-> ADP [cytosol] + Phosphate [cytosol] + H+ [cytosol] + L-Inositol [cytosol] | several | - | yaaU [PA14_09740] | -
rxn05526: chromate transport out via proton antiport | H+ [extracellular] + chromate [cytosol] <-> H+ [cytosol] + chromate [extracellular] | several | 2.A.51.-.- | chrA [PA14_55740] | -
rxn05618: manganese transport in via proton symport | Mn2+ [extracellular] + H+ [extracellular] -> Mn2+ [cytosol] + H+ [cytosol] | several | 2.A.55.-.- | mntH1 [PA14_56340] or mntH2 [PA14_53800] | -
rJB00241: Pyroglutamate porin | 5-Oxoproline [extracellular] <-> 5-Oxoproline [cytosol] | several | - | PA14_58410 | -
rxn10171: D-Lactate permease | H+ [extracellular] + D-Lactate [extracellular] <-> H+ [cytosol] + D-Lactate [cytosol] | several | - | lldP [PA14_63080] | -
rxn05470: Glycolate transport via proton symport, reversible | H+ [extracellular] + Glycolate [extracellular] <-> H+ [cytosol] + Glycolate [cytosol] | several | - | lldP [PA14_63080] | -
rxn05602: L-lactate reversible transport via proton symport | H+ [extracellular] + L-Lactate [extracellular] <-> H+ [cytosol] + L-Lactate [cytosol] | several | - | lldP [PA14_63080] | -
rxn05157: Urea transport via ABC system | H2O [cytosol] + ATP [cytosol] + Urea [extracellular] -> ADP [cytosol] + Phosphate [cytosol] + H+ [cytosol] + Urea [cytosol] | several | - | PA14_64280 and PA14_64290 and PA14_64300 and PA14_64310 | -
rxn05494: D-alanine transport via proton symport | H+ [extracellular] + D-Alanine [extracellular] -> H+ [cytosol] + D-Alanine [cytosol] | several | 2.A.3.1.- | hutT [PA14_67310] or PA14_54040 | -
rxn12604: Urocanate transporter | H+ [extracellular] + Urocanate [extracellular] <-> H+ [cytosol] + Urocanate [cytosol] | several | - | codB [PA14_67340] | -
rxn05638: L proline reversible transport via proton symport | H+ [extracellular] + L-Proline [extracellular] -> H+ [cytosol] + L-Proline [cytosol] | several | - | PA14_70920 | -
rxn10151: Aspartate transport via proton symport (2 H) | L-Aspartate [extracellular] + 2 H+ [extracellular] -> L-Aspartate [cytosol] + 2 H+ [cytosol] | several | - | gltP [PA14_72340] | -
rxn13832: N-formyl-L-methionine transport via ABC system | H2O [cytosol] + ATP [cytosol] + N-Formyl-L-methionine [extracellular] -> ADP [cytosol] + Phosphate [cytosol] + H+ [cytosol] + N-Formyl-L-methionine [cytosol] | several | - | yaeE [PA14_72630] | -
rxn05493: 2 oxoglutarate reversible transport via symport | 2-Oxoglutarate [extracellular] + H+ [extracellular] <-> 2-Oxoglutarate [cytosol] + H+ [cytosol] | several | 2.A.1.6.- | kgtP [PA14_72960] | -
rxn05467: CO2 transporter via diffusion | CO2 [extracellular] <-> CO2 [cytosol] | several | - | - | -
rxn05319: H2O transport via diffusion | H2O [extracellular] <-> H2O [cytosol] | several | - | - | -
rxn10577: Nitrogen exchange, diffusion | N2 [extracellular] <-> N2 [cytosol] | several | - | - | -
rxn05468: O2 transport  diffusion | O2 [extracellular] <-> O2 [cytosol] | several | - | - | -
rxn13799: 5mta transport irreversible, extracellular | 5-Methylthioadenosine [cytosol] <-> 5-Methylthioadenosine [extracellular] | several | - | - | -
rxn05488: Acetate reversible transport via proton symport | Acetate [extracellular] + H+ [extracellular] <-> Acetate [cytosol] + H+ [cytosol] | several | 2.A.1.13.- | yjcG [PA14_22350] or PA14_35920 | -
rxn05495: BALAt2r | H+ [extracellular] + beta-Alanine [extracellular] <-> H+ [cytosol] + beta-Alanine [cytosol] | several | - | - | -
rxn05511: Butanediol transport in/out via proton symport | H+ [extracellular] + BDOH [extracellular] <-> H+ [cytosol] + BDOH [cytosol] | several | - | - | -
rxn13822: deoxyadenosine transport | 5'-Deoxyadenosine [cytosol] <-> 5'-Deoxyadenosine [extracellular] | several | - | - | -
rxn09683: ethanol reversible transport | Ethanol [extracellular] <-> Ethanol [cytosol] | several | - | - | -
rxn13837: glutarate transport via h+ symport | H+ [extracellular] + Glutarate [extracellular] <-> H+ [cytosol] + Glutarate [cytosol] | several | - | - | -
rxn09680: Glycoaldehydye reversible transport | Glycolaldehyde [extracellular] <-> Glycolaldehyde [cytosol] | several | - | - | -
rxn13924: PQS release | 2-heptyl-3-hydroxy-4-quinolone [cytosol] <-> 2-heptyl-3-hydroxy-4-quinolone [extracellular] | several | - | - | -
rJB00285: cis-2-Decenoic acid(DSF) release | cis-2-Decenoic acid [cytosol] -> cis-2-Decenoic acid [extracellular] | several | - | - | -
rxn10481: Cuabc | H2O [cytosol] + ATP [cytosol] + Cu2+ [extracellular] -> ADP [cytosol] + Phosphate [cytosol] + Cu2+ [cytosol] + H+ [cytosol] | several | 3.6.3.4 | cadA [PA14_16660] or PA14_13170 | -
rxn05528: Copper export via ATPase | H2O [cytosol] + ATP [cytosol] + Cu2+ [cytosol] -> ADP [cytosol] + Phosphate [cytosol] + Cu2+ [extracellular] + H+ [cytosol] | several | 3.6.3.4 | cadA [PA14_16660] or PA14_13170 | -
rxn05315: ZN2t4 | Zn2+ [cytosol] + H+ [extracellular] + K+ [extracellular] <-> Zn2+ [extracellular] + H+ [cytosol] + K+ [cytosol] | several | - | czcD [PA14_47430] | -
rxn05150: Zinc transport via ABC system | H2O [cytosol] + ATP [cytosol] + Zn2+ [extracellular] -> ADP [cytosol] + Phosphate [cytosol] + Zn2+ [cytosol] + H+ [cytosol] | several | 3.6.3.5 | znuA [PA14_72550] and znuB [PA14_72590] and znuC [PA14_72580] | -
rxn13919: zinc transport out via antiport | Zn2+ [cytosol] + H+ [extracellular] -> Zn2+ [extracellular] + H+ [cytosol] | several | - | (PA14_31010 and PA14_31030 and PA14_31040) or (czcB [PA14_31990] and czcC [PA14_31970]) | -
rxn13918: zinc transport out via ABC system | H2O [cytosol] + ATP [cytosol] + Zn2+ [cytosol] -> ADP [cytosol] + Phosphate [cytosol] + Zn2+ [extracellular] + H+ [cytosol] | several | 3.6.3.5, 7.2.2.j | znuA [PA14_72550] and znuB [PA14_72590] and znuC [PA14_72580] | -
rxn05160: D-ribose transport via ABC system | H2O [cytosol] + ATP [cytosol] + D-Ribose [extracellular] -> ADP [cytosol] + Phosphate [cytosol] + H+ [cytosol] + D-Ribose [cytosol] | several | 3.6.3.17 | rbsB [PA14_39350] and rbsA [PA14_39330] and rbsC [PA14_39320] | -
rxn05644: D-ribose transport out via ABC system | H2O [cytosol] + ATP [cytosol] + D-Ribose [cytosol] -> ADP [cytosol] + Phosphate [cytosol] + H+ [cytosol] + D-Ribose [extracellular] | several | 3.A.1.2.- | rbsC [PA14_39320] and rbsA [PA14_39330] and rbsB [PA14_39350] | -
rxn05151: L-lysine transport via ABC system | H2O [cytosol] + ATP [cytosol] + L-Lysine [extracellular] -> ADP [cytosol] + Phosphate [cytosol] + L-Lysine [cytosol] + H+ [cytosol] | several | 3.6.3.21 | (hisJ [PA14_26240] and hisQ [PA14_26230] and hisM [PA14_26220] and hisP [PA14_26210]) or (PA14_68070 and PA14_68080 and PA14_68090 and PA14_68060) | -
rxn05305: LYSt3r | L-Lysine [cytosol] + H+ [extracellular] -> L-Lysine [extracellular] + H+ [cytosol] | several | - | PA14_45240 | -
rxn09674: L-lysine reversible transport via proton symport | L-Lysine [extracellular] + H+ [extracellular] <-> L-Lysine [cytosol] + H+ [cytosol] | several | - | lysP [PA14_61250] | -
rxn05626: nitrite transport out via proton antiport | H+ [extracellular] + Nitrite [cytosol] <-> H+ [cytosol] + Nitrite [extracellular] | several | - | narK1 [PA14_13750] or narK2 [PA14_13770] | -
rxn05625: Nitrite transport in via proton symport, reversible | H+ [extracellular] + Nitrite [extracellular] -> H+ [cytosol] + Nitrite [cytosol] | several | - | narK2 [PA14_13770] or (narK2 [PA14_13770] and narK1 [PA14_13750]) | -
rxn05174: Nickel transport via ABC system | H2O [cytosol] + ATP [cytosol] + Ni2+ [extracellular] -> ADP [cytosol] + Phosphate [cytosol] + H+ [cytosol] + Ni2+ [cytosol] | several | 3.6.3.24 | PA14_58420 and PA14_58440 and dppC [PA14_58450] and dppD [PA14_58470] | -
rxn10581: nickel transport in/out via permease (no H+) | Ni2+ [cytosol] <-> Ni2+ [extracellular] | several | - | corA [PA14_69570] | -